stearate biosynthesis IV in Phycisphaera mikurensis
Subsystem of Phycisphaera-mikurensis (paromita98/RECONSTRUCTION-OF-GENOME-SCALE-METABOLIC-MODEL), a genome-scale metabolic model of Phycisphaera mikurensis. It holds 82 reactions and 5 genes.

1. Butanoate:CoA ligase (AMP-forming), EC 6.2.1.3
   ATP + CoA + Butyrate -> H+ + AMP + PPi + Butyryl-CoA  (cytosol)

2. Palmitate:CoA ligase (AMP-forming), EC 6.2.1.3
   ATP + CoA + Palmitate -> H+ + AMP + PPi + Palmitoyl-CoA  (cytosol)

3. FACOAL140(ISO), EC 6.2.1.3
   ATP + CoA + fa1 -> AMP + PPi + fa1coa  (cytosol)

4. FACOAL150(anteiso), EC 6.2.1.3
   ATP + CoA + fa4 -> AMP + PPi + fa4coa  (cytosol)

5. FACOAL150(ISO), EC 6.2.1.3
   ATP + CoA + fa3 -> AMP + PPi + fa3coa  (cytosol)

6. FACOAL160(ISO), EC 6.2.1.3
   ATP + CoA + fa6 -> AMP + PPi + fa6coa  (cytosol)

7. FACOAL170(anteiso), EC 6.2.1.3
   ATP + CoA + fa12 -> AMP + PPi + fa12coa  (cytosol)

8. FACOAL170(ISO), EC 6.2.1.3
   ATP + CoA + fa11 -> AMP + PPi + fa11coa  (cytosol)

9. (3R)-3-Hydroxybutanoyl-[acyl-carrier-protein] hydro-lyase, EC 4.2.1.59, 4.2.1.58, 4.2.1.60, 4.2.1.61
   (R)-3-Hydroxybutanoyl-[acyl-carrier protein] -> H2O + But-2-enoyl-[acyl-carrier protein]  (cytosol)

10. 3-hydroxyacyl-[acyl-carrier-protein] dehydratase (n-C4:0), EC 4.2.1.59, 4.2.1.58, 4.2.1.60, 4.2.1.61
   (R)-3-Hydroxyacyl-[acyl-carrier protein] <-> H2O + But-2-enoyl-[acyl-carrier protein]  (cytosol)

11. (3R)-3-Hydroxybutanoyl-[acyl-carrier-protein] hydro-lyase, EC 2.3.1.86
   D-3-Hydroxyhexanoyl-[acp] <-> H2O + (2E)-Hexenoyl-[acp]  (cytosol)

12. (3R)-3-Hydroxypalmitoyl-[acyl-carrier-protein] hydro-lyase, EC 2.3.1.86
   R-3-hydroxypalmitoyl-acyl-carrierprotein- <-> H2O + (2E)-Hexadecenoyl-[acp]  (cytosol)

13. (3R)-3-Hydroxybutanoyl-[acyl-carrier-protein] hydro-lyase, EC 2.3.1.86
   (R)-3-Hydroxyoctanoyl-[acyl-carrier protein] -> H2O + (2E)-Octenoyl-[acp]  (cytosol)

14. (3R)-3-Hydroxypalmitoyl-[acyl-carrier-protein] hydro-lyase, EC 2.3.1.86
   HMA <-> H2O + (2E)-Tetradecenoyl-[acp]  (cytosol)

15. (3R)-3-Hydroxypalmitoyl-[acyl-carrier-protein]:NADP+ oxidoreductase, EC 1.1.1.100
   NADP + R-3-hydroxypalmitoyl-acyl-carrierprotein- <-> H+ + NADPH + 3-oxohexadecanoyl-acp  (cytosol)
   Genes: NC_017080_1_2700291_2699545

16. (3R)-3-Hydroxyhexanoyl-[acyl-carrier-protein]:NADP+ oxidoreductase, EC 1.1.1.100
   NADP + D-3-Hydroxyhexanoyl-[acp] <-> H+ + NADPH + 3-Oxohexanoyl-[acp]  (cytosol)
   Genes: NC_017080_1_2700291_2699545

17. (3R)-3-Hydroxybutanoyl-[acyl-carrier protein]:NADP+ oxidoreductase, EC 1.1.1.100
   NADP + (R)-3-Hydroxybutanoyl-[acyl-carrier protein] <-> H+ + NADPH + Acetoacetyl-ACP  (cytosol)
   Genes: NC_017080_1_2700291_2699545

18. (3R)-3-Hydroxydodecanoyl-[acyl-carrier-protein]:NADP+ oxidoreductase, EC 1.1.1.100
   NADP + D-3-Hydroxydodecanoyl-[acp] <-> H+ + NADPH + 3-oxododecanoyl-acp  (cytosol)
   Genes: NC_017080_1_2700291_2699545

19. (3R)-3-Hydroxyoctanoyl-[acyl-carrier-protein]:NADP+ oxidoreductase, EC 1.1.1.100
   NADP + (R)-3-Hydroxyoctanoyl-[acyl-carrier protein] <-> H+ + NADPH + 3-oxooctanoyl-acp  (cytosol)
   Genes: NC_017080_1_2700291_2699545

20. (3R)-3-Hydroxytetradecanoyl-[acyl-carrier-protein]:NADP+ oxidoreductase, EC 1.1.1.100
   NADP + HMA <-> H+ + NADPH + 3-oxotetradecanoyl-acp  (cytosol)
   Genes: NC_017080_1_2700291_2699545

21. Octanoyl-[acyl-carrier protein]:malonyl-[acyl-carrier-protein] C-acyltransferase (decarboxylating), EC 2.3.1.179, 2.3.1.41
   H+ + Octanoyl-ACP + Malonyl-acyl-carrierprotein- -> CO2 + 3-oxodecanoyl-acp + ACP  (cytosol)
   Genes: NC_017080_1_2032234_2031251 or NC_017080_1_2698857_2697613 or NC_017080_1_347468_346191

22. (3R)-3-Hydroxydecanoyl-[acyl-carrier-protein]:NADP+ oxidoreductase, EC 1.1.1.100
   H+ + NADPH + 3-oxodecanoyl-acp -> NADP + (R)-3-Hydroxydecanoyl-[acyl-carrier protein]  (cytosol)
   Genes: NC_017080_1_2700291_2699545

23. (3R)-3-Hydroxybutanoyl-[acyl-carrier-protein] hydro-lyase, EC 2.3.1.86
   (R)-3-Hydroxydecanoyl-[acyl-carrier protein] <-> H2O + (2E)-Decenoyl-[acp]  (cytosol)

24. Tetradecanoyl-[acyl-carrier protein]:malonyl-[acyl-carrier-protein] C-acyltransferase (decarboxylating), EC 2.3.1.179, 2.3.1.41
   H+ + Myristoyl-ACP + Malonyl-acyl-carrierprotein- -> CO2 + 3-oxohexadecanoyl-acp + ACP  (cytosol)
   Genes: NC_017080_1_2032234_2031251 or NC_017080_1_2698857_2697613 or NC_017080_1_347468_346191

25. dodecanoyl-[acyl-carrier-protein]:malonyl-[acyl-carrier-protein] C-acyltransferase (decarboxylating), EC 2.3.1.179, 2.3.1.41
   H+ + Dodecanoyl-ACP + Malonyl-acyl-carrierprotein- -> CO2 + 3-oxotetradecanoyl-acp + ACP  (cytosol)
   Genes: NC_017080_1_2032234_2031251 or NC_017080_1_2698857_2697613 or NC_017080_1_347468_346191

26. butyryl-[acyl-carrier protein]:malonyl-[acyl-carrier-protein] C-acyltransferase (decarboxylating), EC 2.3.1.179, 2.3.1.41
   H+ + Butyryl-ACP + Malonyl-acyl-carrierprotein- -> CO2 + 3-Oxohexanoyl-[acp] + ACP  (cytosol)
   Genes: NC_017080_1_2032234_2031251 or NC_017080_1_2698857_2697613 or NC_017080_1_347468_346191

27. Decanoyl-[acyl-carrier protein]:malonyl-[acyl-carrier-protein] C-acyltransferase (decarboxylating), EC 2.3.1.179, 2.3.1.41
   H+ + Decanoyl-ACP + Malonyl-acyl-carrierprotein- -> CO2 + 3-oxododecanoyl-acp + ACP  (cytosol)
   Genes: NC_017080_1_2032234_2031251 or NC_017080_1_2698857_2697613 or NC_017080_1_347468_346191

28. hexanoyl-[acyl-carrier protein]:malonyl-[acyl-carrier-protein] C-acyltransferase (decarboxylating), EC 2.3.1.179, 2.3.1.41
   H+ + Hexanoyl-ACP + Malonyl-acyl-carrierprotein- -> CO2 + 3-oxooctanoyl-acp + ACP  (cytosol)
   Genes: NC_017080_1_2032234_2031251 or NC_017080_1_2698857_2697613 or NC_017080_1_347468_346191

29. Dodecanoyl-[acyl-carrier-protein] hydrolase, EC 3.1.2.21
   H2O + Dodecanoyl-ACP -> H+ + ACP + ddca  (cytosol)
   Genes: NC_017081_1_39922_42234

30. acyl-coenzyme A ligase, EC 6.2.1.3
   ATP + CoA + ddca -> H+ + AMP + PPi + Lauroyl-CoA  (cytosol)

31. (3R)-3-Hydroxypalmitoyl-[acyl-carrier protein] hydro-lyase, EC 4.2.1.59, 4.2.1.58, 4.2.1.60, 4.2.1.61
   R-3-hydroxypalmitoyl-acyl-carrierprotein- <-> H2O + 2-Hexadecenoyl-[acyl-carrier protein]  (cytosol)

32. 3-oxoacyl-[acyl-carrier-protein] synthase (n-C12:1), EC 2.3.1.179, 2.3.1.41
   H+ + Malonyl-acyl-carrierprotein- + cis-dec-3-enoyl-[acyl-carrier protein] -> CO2 + ACP + 3-oxo-cis-dodec-5-enoyl-[acyl-carrier protein]  (cytosol)
   Genes: NC_017080_1_2698857_2697613 or NC_017080_1_347468_346191

33. 3-oxoacyl-[acyl-carrier-protein] reductase (n-C12:1), EC 1.1.1.100
   H+ + NADPH + 3-oxo-cis-dodec-5-enoyl-[acyl-carrier protein] <-> NADP + (R)-3-hydroxy-cis-dodec-5-enoyl-[acyl-carrier protein]  (cytosol)
   Genes: NC_017080_1_2700291_2699545

34. 3-hydroxyacyl-[acyl-carrier-protein] dehydratase (n-C12:1), EC 4.2.1.59, 4.2.1.58, 4.2.1.60, 4.2.1.61
   (R)-3-hydroxy-cis-dodec-5-enoyl-[acyl-carrier protein] -> H2O + trans-3-cis-5-dodecenoyl-[acyl-carrier protein]  (cytosol)

35. 3-oxoacyl-[acyl-carrier-protein] synthase (n-C14:1), EC 2.3.1.179, 2.3.1.41
   H+ + Malonyl-acyl-carrierprotein- + cis-dodec-5-enoyl-[acyl-carrier protein] -> CO2 + ACP + 3-oxo-cis-myristol-7-eoyl-[acyl-carrier protein]  (cytosol)
   Genes: NC_017080_1_2698857_2697613 or NC_017080_1_347468_346191

36. 3-oxoacyl-[acyl-carrier-protein] reductase (n-C14:1), EC 1.1.1.100
   H+ + NADPH + 3-oxo-cis-myristol-7-eoyl-[acyl-carrier protein] <-> NADP + (R)-3-hydroxy-cis-myristol-7-eoyl-[acyl-carrier protein]  (cytosol)
   Genes: NC_017080_1_2700291_2699545

37. 3-hydroxyacyl-[acyl-carrier-protein] dehydratase (n-C14:1), EC 4.2.1.59, 4.2.1.58, 4.2.1.60, 4.2.1.61
   (R)-3-hydroxy-cis-myristol-7-eoyl-[acyl-carrier protein] -> H2O + trans-3-cis-7-myristoleoyl-[acyl-carrier protein]  (cytosol)

38. 3-oxoacyl-[acyl-carrier-protein] synthase (n-C16:1), EC 2.3.1.179, 2.3.1.41
   H+ + Malonyl-acyl-carrierprotein- + Tetradecenoyl-ACP -> CO2 + ACP + 3-oxo-cis-palm-9-eoyl-[acyl-carrier protein]  (cytosol)
   Genes: NC_017080_1_2698857_2697613 or NC_017080_1_347468_346191

39. 3-oxoacyl-[acyl-carrier-protein] reductase (n-C16:1), EC 1.1.1.100
   H+ + NADPH + 3-oxo-cis-palm-9-eoyl-[acyl-carrier protein] <-> NADP + (R)-3-hydroxy-cis-palm-9-eoyl-[acyl-carrier protein]  (cytosol)
   Genes: NC_017080_1_2700291_2699545

40. 3-hydroxyacyl-[acyl-carrier-protein] dehydratase (n-C16:1), EC 4.2.1.59, 4.2.1.58, 4.2.1.60, 4.2.1.61
   (R)-3-hydroxy-cis-palm-9-eoyl-[acyl-carrier protein] -> H2O + trans-3-cis-9-palmitoleoyl-[acyl-carrier protein]  (cytosol)

41. 3-oxoacyl-[acyl-carrier-protein] synthase (n-C18:0), EC 2.3.1.179, 2.3.1.41
   H+ + Malonyl-acyl-carrierprotein- + Palmitoyl-ACP -> CO2 + ACP + 3-Oxooctadecanoyl-[acyl-carrier protein]  (cytosol)
   Genes: NC_017080_1_2698857_2697613 or NC_017080_1_347468_346191

42. 3-oxoacyl-[acyl-carrier-protein] reductase (n-C18:0), EC 1.1.1.100
   H+ + NADPH + 3-Oxooctadecanoyl-[acyl-carrier protein] <-> NADP + R-3-Hydroxyoctadecanoyl-acyl-carrierprotein-  (cytosol)
   Genes: NC_017080_1_2700291_2699545

43. 3-hydroxyacyl-[acyl-carrier-protein] dehydratase (n-C18:0), EC 4.2.1.59, 4.2.1.58, 4.2.1.60, 4.2.1.61
   R-3-Hydroxyoctadecanoyl-acyl-carrierprotein- -> H2O + trans-octadec-2-enoyl-[acyl-carrier protein]  (cytosol)

44. 3-oxoacyl-[acyl-carrier-protein] synthase (n-C18:1), EC 2.3.1.179, 2.3.1.41
   H+ + Malonyl-acyl-carrierprotein- + Hexadecenoyl-ACP -> CO2 + ACP + 3-oxo-cis-vacc-11-enoyl-[acyl-carrier protein]  (cytosol)
   Genes: NC_017080_1_2698857_2697613 or NC_017080_1_347468_346191

45. 3-oxoacyl-[acyl-carrier-protein] reductase (n-C18:1), EC 1.1.1.100
   H+ + NADPH + 3-oxo-cis-vacc-11-enoyl-[acyl-carrier protein] <-> NADP + (R)-3-hydroxy-cis-vacc-11-enoyl-[acyl-carrier protein]  (cytosol)
   Genes: NC_017080_1_2700291_2699545

46. 3-hydroxyacyl-[acyl-carrier-protein] dehydratase (n-C18:1), EC 4.2.1.59, 4.2.1.58, 4.2.1.60, 4.2.1.61
   (R)-3-hydroxy-cis-vacc-11-enoyl-[acyl-carrier protein] -> H2O + trans-3-cis-11-vacceoyl-[acyl-carrier protein]  (cytosol)

47. fatty-acyl-ACP hydrolase, EC 3.1.2.14
   H2O + Decanoyl-ACP -> H+ + ACP + Decanoate  (cytosol)

48. fatty-acid--CoA ligase (decanoate), peroxisomal, EC 6.2.1.3
   ATP + CoA + Decanoate -> H+ + AMP + PPi + Decanoyl-CoA  (cytosol)

49. fatty-acyl-ACP hydrolase, EC 3.1.2.14
   H2O + Myristoyl-ACP -> H+ + ACP + Myristic acid  (cytosol)

50. acyl-coenzyme A ligase, EC 6.2.1.3
   ATP + CoA + Myristic acid -> H+ + AMP + PPi + Myristoyl-CoA  (cytosol)

51. fatty-acyl-ACP hydrolase, EC 3.1.2.14
   H2O + Octanoyl-ACP -> H+ + ACP + octanoate  (cytosol)

52. octanoyl-CoA ligase, EC 6.2.1.3
   ATP + CoA + octanoate -> H+ + AMP + PPi + Octanoyl-CoA  (cytosol)

53. fatty-acid-CoA ligase (decanoate transport via vectoral Co-A coupling), EC 6.2.1.3
   ATP [cytosol] + CoA [cytosol] + H+ [extracellular space] + Decanoate [extracellular space] -> 2 H+ [cytosol] + AMP [cytosol] + PPi [cytosol] + Decanoyl-CoA [cytosol]

54. fatty-acid-CoA ligase (dodecanoate transport via vectoral Co-A coupling), EC 6.2.1.3
   ATP [cytosol] + CoA [cytosol] + H+ [extracellular space] + ddca [extracellular space] -> 2 H+ [cytosol] + AMP [cytosol] + PPi [cytosol] + Lauroyl-CoA [cytosol]

55. fatty-acid-CoA ligase (tetradecanoate transport via vectoral Co-A coupling), EC 6.2.1.3
   ATP [cytosol] + CoA [cytosol] + H+ [extracellular space] + Myristic acid [extracellular space] -> 2 H+ [cytosol] + AMP [cytosol] + PPi [cytosol] + Myristoyl-CoA [cytosol]

56. fatty-acid-CoA ligase (tetradecenoate transport via vectoral Co-A coupling), EC 6.2.1.3
   ATP [cytosol] + CoA [cytosol] + H+ [extracellular space] + tetradecenoate [extracellular space] -> H+ [cytosol] + AMP [cytosol] + PPi [cytosol] + Tetradecenoyl-CoA [cytosol]

57. fatty-acid-CoA ligase (hexadecanoate transport via vectoral Co-A coupling), EC 6.2.1.3
   ATP [cytosol] + CoA [cytosol] + H+ [extracellular space] + Palmitate [extracellular space] -> 2 H+ [cytosol] + AMP [cytosol] + PPi [cytosol] + Palmitoyl-CoA [cytosol]

58. fatty-acid-CoA ligase (hexadecenoate transport via vectoral Co-A coupling), EC 6.2.1.3
   ATP [cytosol] + CoA [cytosol] + H+ [extracellular space] + hexadecenoate [extracellular space] -> H+ [cytosol] + AMP [cytosol] + PPi [cytosol] + Hexadecenoyl-CoA [cytosol]

59. fatty-acid-CoA ligase (octadecanoate transport via vectoral Co-A coupling), EC 6.2.1.3
   ATP [cytosol] + CoA [cytosol] + H+ [extracellular space] + ocdca [extracellular space] -> 2 H+ [cytosol] + AMP [cytosol] + PPi [cytosol] + strcoa [cytosol]

60. fatty-acid-CoA ligase (octadecenoate transport via vectoral Co-A coupling), EC 6.2.1.3
   ATP [cytosol] + CoA [cytosol] + H+ [extracellular space] + octadecenoate [extracellular space] -> H+ [cytosol] + AMP [cytosol] + PPi [cytosol] + Octadecenoyl-CoA [cytosol]

61. fatty-acid-CoA ligase (hexanoate transport via vectoral Co-A coupling), EC 6.2.1.3
   ATP [cytosol] + CoA [cytosol] + H+ [extracellular space] + Hexanoate [extracellular space] -> 2 H+ [cytosol] + AMP [cytosol] + PPi [cytosol] + Hexanoyl-CoA [cytosol]

62. fatty-acid-CoA ligase (octanoate transport via vectoral Co-A coupling), EC 6.2.1.3
   ATP [cytosol] + CoA [cytosol] + H+ [extracellular space] + octanoate [extracellular space] -> 2 H+ [cytosol] + AMP [cytosol] + PPi [cytosol] + Octanoyl-CoA [cytosol]

63. fatty-acid--CoA ligase (octadecynoate), EC 6.2.1.3
   ATP + CoA + octadecynoate -> AMP + PPi + Octadecynoyl-CoA  (cytosol)

64. fatty-acyl-ACP hydrolase, EC 3.1.2.14
   H2O + Octadecanoyl-ACP -> H+ + ACP + ocdca  (cytosol)

65. acyl-coenzyme A ligase, EC 6.2.1.3
   ATP + CoA + ocdca -> H+ + AMP + PPi + strcoa  (cytosol)

66. fatty-acid--CoA ligase (Iso-C16:1), EC 6.2.1.3
   ATP + CoA + Fatty acid (Iso-C16:1) <-> H+ + AMP + PPi + Iso-C16:1 CoA  (cytosol)

67. fatty-acid--CoA ligase (anteiso-C17:1), EC 6.2.1.3
   ATP + CoA + Fatty acid (Anteiso-C17:1) <-> H+ + AMP + PPi + Anteiso-C17:1 CoA  (cytosol)

68. fatty-acid--CoA ligase (Iso-C17:1), EC 6.2.1.3
   ATP + CoA + Fatty acid (Iso-C17:1) <-> H+ + AMP + PPi + Iso-C17:1 CoA  (cytosol)

69. fatty-acid--CoA ligase (Iso-C14:0), EC 6.2.1.3
   ATP + CoA + fa1 -> AMP + PPi + Iso-C14:0 CoA  (cytosol)

70. fatty-acid--CoA ligase (anteiso-C15:0), EC 6.2.1.3
   ATP + CoA + fa4 -> AMP + PPi + Anteiso-C15:0 CoA  (cytosol)

71. fatty-acid--CoA ligase (Iso-C15:0), EC 6.2.1.3
   ATP + CoA + fa3 -> AMP + PPi + Iso-C15:0 CoA  (cytosol)

72. fatty-acid--CoA ligase (Iso-C16:0), EC 6.2.1.3
   ATP + CoA + fa6 -> AMP + PPi + Iso-C16:0 CoA  (cytosol)

73. fatty-acid--CoA ligase (Iso-C17:0), EC 6.2.1.3
   ATP + CoA + fa11 -> AMP + PPi + Iso-C17:0 CoA  (cytosol)

74. acyl coa transferase (c18:1(c9)), EC 6.2.1.3
   ATP + CoA + Oleate -> H+ + AMP + PPi + cis-octadec-9-enoyl-coa  (cytosol)

75. b-ketoacyl synthetase (Iso-C14:0), EC 2.3.1.179, 2.3.1.41
   12 H+ + 8 NADPH + 4 Malonyl-acyl-carrierprotein- + Iso-C6:0 ACP -> 4 CO2 + 4 H2O + 8 NADP + 4 ACP + Iso-C14:0 ACP  (cytosol)
   Genes: NC_017080_1_2698857_2697613 or NC_017080_1_347468_346191

76. b-ketoacyl synthetase (Iso-C15:0), EC 2.3.1.179, 2.3.1.41
   12 H+ + 8 NADPH + 4 Malonyl-acyl-carrierprotein- + Iso-C7:0 ACP -> 4 CO2 + 4 H2O + 8 NADP + 4 ACP + iso-C15:0 ACP  (cytosol)
   Genes: NC_017080_1_2698857_2697613 or NC_017080_1_347468_346191

77. b-ketoacyl synthetase (C15:0), EC 2.3.1.179, 2.3.1.41
   15 H+ + 10 NADPH + 5 Malonyl-acyl-carrierprotein- + Fatty Acid (n-C5:0 ACP) -> 5 CO2 + 5 H2O + 10 NADP + 5 ACP + pentadecanoyl-ACP (n-C15:0ACP)  (cytosol)
   Genes: NC_017080_1_2698857_2697613 or NC_017080_1_347468_346191

78. b-ketoacyl synthetase (Iso-C16:0), EC 2.3.1.179, 2.3.1.41
   15 H+ + 10 NADPH + 5 Malonyl-acyl-carrierprotein- + Iso-C6:0 ACP -> 5 CO2 + 5 H2O + 10 NADP + 5 ACP + Iso-C16:0 ACP  (cytosol)
   Genes: NC_017080_1_2698857_2697613 or NC_017080_1_347468_346191

79. b-ketoacyl synthetase (C17:0), EC 2.3.1.179, 2.3.1.41
   18 H+ + 12 NADPH + 6 Malonyl-acyl-carrierprotein- + Fatty Acid (n-C5:0 ACP) -> 6 CO2 + 6 H2O + 12 NADP + 6 ACP + heptadecanoyl-ACP (n-C17:0ACP)  (cytosol)
   Genes: NC_017080_1_2698857_2697613 or NC_017080_1_347468_346191

80. MALONYL-ACPDECARBOX-RXN, EC 2.3.1.179, 2.3.1.41
   H+ + Malonyl-acyl-carrierprotein- -> CO2 + Acetyl-ACP  (cytosol)
   Genes: NC_017080_1_2698857_2697613 or NC_017080_1_347468_346191

81. Acyl-[acyl-carrier-protein]:malonyl-[acyl-carrier-protein] C-acyltransferase (decarboxylating), EC 2.3.1.179, 2.3.1.41
   H+ + Malonyl-acyl-carrierprotein- + Acetyl-ACP -> CO2 + Acetoacetyl-ACP + ACP  (cytosol)
   Genes: NC_017080_1_2032234_2031251 or NC_017080_1_2698857_2697613 or NC_017080_1_347468_346191

82. RXN-9548, EC 3.1.2.14
   H2O + Stearoyl-[acyl-carrier protein] -> H+ + ACP + ocdca  (cytosol)

Genes: NC_017080_1_2700291_2699545, NC_017080_1_2032234_2031251, NC_017080_1_2698857_2697613, NC_017080_1_347468_346191, NC_017081_1_39922_42234